Starch and sucrose metabolism in Cutibacterium acnes HL087PA3
Subsystem of AGORA2 Cutibacterium acnes HL087PA3, a genome-scale metabolic model of Cutibacterium acnes HL087PA3, version 2.01. It holds 17 reactions and 23 genes.

- cellobiose + H2O => 2 D-glucose in the cytosol. 1,4-beta-D-Glucan glucohydrolase (EC 3.2.1.21), encoded by HMPREF9581_RS02035 or (HMPREF9581_RS02230 or WP_002517802.1).
- H2O + alpha-Methyl-D-glucoside <=> D-glucose + methanol in the cytosol. beta-glucosidase (methyl-alpha-D-glucoside) (EC 3.2.1.21), encoded by HMPREF9581_RS02035.
- H2O + beta-Methylglucoside <=> D-glucose + methanol in the cytosol. beta-glucosidase (EC 3.2.1.21), encoded by HMPREF9581_RS02035.
- Maltose + phosphate <=> beta D-Glucose 1-phosphate + D-glucose in the cytosol. Maltose phosphorylase (EC 2.4.1.8), encoded by HMPREF9581_RS02610 and HMPREF9581_RS02610.
- phosphate + Trehalose <=> beta D-Glucose 1-phosphate + D-glucose in the cytosol. alpha,alpha-Trehalose:orthophosphate beta-D-glucosyltransferase (EC 2.4.1.64), encoded by HMPREF9581_RS02610 and HMPREF9581_RS02610.
- 2 Sucrose <=> 1F-beta-D-Fructosylsucrose + D-glucose in the cytosol. Sucrose:sucrose 1F-beta-D-fructosyltransferase, encoded by WP_002517652.1 or HMPREF9581_RS03575.
- Glycogen + phosphate => D-Glucose 1-phosphate in the cytosol. glycogen phosphorylase, encoded by HMPREF9581_RS09115 or WP_002517298.1.
- 3-Phospho-D-glyceroyl phosphate + D-Glucose 1-phosphate <=> 3-Phospho-D-glycerate + Alpha-D-Glucose 1,6-bisphosphate in the cytosol. 3 phospho D glyceroyl phosphate alpha D glucose 1 phosphate 6 phosphotransferase, encoded by WP_032500014.1 or HMPREF9581_RS09050 or WP_002519750.1.
- D-Glucose 6-phosphate + UDPglucose => H+ + alpha,alpha-Trehalose 6-phosphate + UDP in the cytosol. alpha,alpha-trehalose-phosphate synthase (UDP-forming) (EC 2.4.1.15), encoded by HMPREF9581_RS01885.
- H2O + alpha,alpha-Trehalose 6-phosphate => phosphate + Trehalose in the cytosol. trehalose-phosphatase (EC 3.1.3.12), encoded by HMPREF9581_RS01890.
- Trehalose <=> Maltose in the cytosol. maltose trehalose isomerase (EC 5.4.99.16), encoded by (WP_002523988.1 or HMPREF9581_RS02630) or (WP_002515157.1 or HMPREF9581_RS00220).
- Maltose + maltotriose => D-glucose + Maltotetraose in the cytosol. Amylomaltase (maltotriose) (EC 2.4.1.25), encoded by HMPREF9581_RS03585.
- Maltose + Maltotetraose => D-glucose + maltopentaose in the cytosol. Amylomaltase (maltotetraose) (EC 2.4.1.25), encoded by HMPREF9581_RS03585.
- Maltose + maltopentaose => D-glucose + Maltohexaose in the cytosol. Amylomaltase (maltopentaose) (EC 2.4.1.25), encoded by HMPREF9581_RS03585.
- Maltose + Maltohexaose => D-glucose + maltoheptaose in the cytosol. Amylomaltase (maltohexaose) (EC 2.4.1.25), encoded by HMPREF9581_RS03585.
- H2O + Maltose => 2 D-glucose in the cytosol. Alpha-Glucosidase (EC 3.2.1.20), encoded by HMPREF9581_RS09595 or (WP_002524762.1 or HMPREF9581_RS06070).
- H2O + Trehalose => 2 D-glucose in the cytosol. Alpha, Alpha-Trehalase (EC 3.2.1.28), encoded by WP_002518535.1 or HMPREF9581_RS09590.

Genes: HMPREF9581_RS03585, HMPREF9581_RS02035, HMPREF9581_RS02230, WP_002517802.1, WP_032500014.1, HMPREF9581_RS09050, WP_002519750.1, HMPREF9581_RS09115, WP_002517298.1, HMPREF9581_RS09595, WP_002524762.1, HMPREF9581_RS06070, HMPREF9581_RS02610, WP_002523988.1, HMPREF9581_RS02630, WP_002515157.1, HMPREF9581_RS00220, WP_002517652.1, HMPREF9581_RS03575, HMPREF9581_RS01890, HMPREF9581_RS01885, WP_002518535.1, HMPREF9581_RS09590